One subsystem of AGORA2 Staphylococcus aureus M0663, a genome-scale metabolic model of Staphylococcus aureus M0663, version 2.01: 10 reactions and 9 genes.

reaction | equation | compartment | EC | gene rule | PMID
acyl-carrier protein synthase | apoprotein + CoA => acyl carrier protein + H+ + adenosine 3,5-bismonophosphate(4-) | cytosol | 2.7.8.7 | B459_RS06430 | -
3-methyl-2-oxobutanoate hydroxymethyltransferase | 3-methyl-2-oxobutanoate + H2O + 5,10-Methylenetetrahydrofolate => 2-Dehydropantoate + 5,6,7,8-Tetrahydrofolate | cytosol | 2.1.2.11 | 1213723.3.2490.peg | -
2-dehydropantoate 2-reductase | 2-Dehydropantoate + H+ + NADPH => NADP+ + (R)-Pantoate | cytosol | 1.1.1.169 | 1213723.3.2338.peg or 1213723.3.2491.peg | -
pantothenate synthase | beta-alanine + ATP + (R)-Pantoate => AMP + H+ + (R)-Pantothenate + Diphosphate | cytosol | 6.3.2.1 | 1213723.3.2489.peg | -
Pantothenate Kinase | ATP + (R)-Pantothenate => D-4-Phosphopantothenate + ADP + H+ | cytosol | 2.7.1.33 | - | -
Phosphopantothenate-Cysteine Ligase | D-4-Phosphopantothenate + ATP + L-cysteine => N-((R)-4-Phosphopantothenoyl)-L-cysteine + AMP + H+ + Diphosphate | cytosol | 6.3.2.-, 6.3.2.5 | B459_RS13390 | -
Phosphopantothenoylcysteine Decarboxylase | N-((R)-4-Phosphopantothenoyl)-L-cysteine + H+ => CO2 + Pantetheine 4-phosphate | cytosol | 4.1.1.36 | 1213723.3.1107.peg | -
Phosphopantetheine Adenylyltransferase (Ec 2.7.7.3) | ATP + H+ + Pantetheine 4-phosphate => Dephospho-CoA + Diphosphate | cytosol | - | 1213723.3.1009_15.peg | -
Dephospho Coenzyme A Kinase | ATP + Dephospho-CoA => ADP + CoA + H+ | cytosol | 2.7.1.24 | 1213723.3.1631_12.peg | -
(R)-4-Phosphopantothenate:L-Cysteine Ligase Ec:6.3.2.5 | D-4-Phosphopantothenate + CTP + L-cysteine => N-((R)-4-Phosphopantothenoyl)-L-cysteine + CMP + H+ + Diphosphate | cytosol | 6.3.2.5 | 1213723.3.1107.peg | -

Genes: B459_RS06430, 1213723.3.1631_12.peg, 1213723.3.2338.peg, 1213723.3.2491.peg, 1213723.3.2490.peg, 1213723.3.2489.peg, 1213723.3.1107.peg, B459_RS13390, 1213723.3.1009_15.peg

Subsystem: CoA synthesis